Pantothenate and CoA biosynthesis in an organism or community that the file does not name
Subsystem of Ltho_harm (saranicolesousa/S4WC), a genome-scale metabolic model of an organism or community that the file does not name. It holds 8 reactions and 8 genes.
The model file names no subsystems; reactions are grouped by the subsystem or pathway that their identifiers have in BiGG, VMH, KEGG or MetaCyc, so a group may be only a fragment of its pathway.

1. (R)-Pantoate:NADP+ 2-oxidoreductase (1.1.1.169)
   2-dehydropantoate + H+ + NADPH(4-) => NADP(3-) + (R)-pantoate  (cytosol)
   Genes: XP_002555932.1 or XP_002552965.1

2. pyruvate:pyruvate acetaldehydetransferase (decarboxylating) (2.2.1.6)
   2 pyruvate + 2 H+ => (S)-2-acetolactate + carbon dioxide  (cytosol)
   Genes: XP_002552919.1

3. pyruvate:pyruvate acetaldehydetransferase (decarboxylating) (2.2.1.6)
   2 pyruvate + 2 H+ => (S)-2-acetolactate + carbon dioxide  (mitochondrion)
   Genes: XP_002552919.1

4. ATP:pantothenate 4'-phosphotransferase (2.7.1.33)
   ATP(4-) + (R)-pantothenate => (R)-4'-phosphonatopantothenate(3-) + ADP(3-) + H+  (cytosol)
   Genes: XP_002554244.1

5. (R)-4'-phosphopantothenate:L-cysteine ligase (ATP-utilizing) (6.3.2.51)
   (R)-4'-phosphonatopantothenate(3-) + ATP(4-) + L-cysteine zwitterion => N-[(R)-4-phosphonatopantothenoyl]-L-cysteinate(3-) + AMP(2-) + H+ + diphosphate(3-)  (cytosol)
   Genes: XP_002555505.1

6. N-[(R)-4'-Phosphopantothenoyl]-L-cysteine carboxy-lyase (4.1.1.36)
   N-[(R)-4-phosphonatopantothenoyl]-L-cysteinate(3-) + H+ => carbon dioxide + D-pantetheine 4'-phosphate(2-)  (cytosol)
   Genes: XP_002552274.1

7. ATP:pantetheine-4'-phosphate adenylyltransferase (2.7.7.3)
   ATP(4-) + H+ + D-pantetheine 4'-phosphate(2-) => 3'-dephospho-CoA(2-) + diphosphate(3-)  (cytosol)
   Genes: XP_002552218.1

8. ATP:dephospho-CoA 3'-phosphotransferase (2.7.1.24)
   ATP(4-) + 3'-dephospho-CoA(2-) => ADP(3-) + coenzyme A(4-) + H+  (cytosol)
   Genes: XP_002554565.1

Genes: XP_002555932.1, XP_002552965.1, XP_002552919.1, XP_002554565.1, XP_002554244.1, XP_002552218.1, XP_002552274.1, XP_002555505.1